AGORA2 Salmonella enterica subsp enterica serovar Enteritidis str CDC 2010K 1745: Beta-alanine metabolism
Organism: Salmonella enterica subsp enterica serovar Enteritidis str CDC 2010K 1745
4 reactions and 3 genes.

- 4-Aminobutanal + H2O + NAD+ -> 4-Aminobutanoate + 2 H+ + NADH in the cytosol. Aminobutyraldehyde Dehydrogenase (EC 1.2.1.-, 1.2.1.19, 1.2.1.3), encoded by SEEE1745_RS34870 or SEEE1745_RS45265.
- 4-Aminobutanal + H2O + NADP+ <-> 4-Aminobutanoate + 2 H+ + NADPH in the cytosol. 4-Aminobutyraldehyde:nad[c]+ oxidoreductase (EC 1.2.1.3), encoded by SEEE1745_RS34870.
- L-aspartate + H+ -> beta-alanine + CO2 in the cytosol. Aspartate 1-Decarboxylase (EC 4.1.1.11, 4.1.1.15), encoded by 886727.3.916.peg.
- beta-Aminopropion aldehyde + H2O + NAD+ -> beta-alanine + 2 H+ + NADH in the cytosol. Beta-Aminopropion Aldehyde:NAD+ Oxidoreductase, encoded by SEEE1745_RS34870.

Genes: SEEE1745_RS34870, SEEE1745_RS45265, 886727.3.916.peg